One subsystem of AGORA2 Pseudomonas fluorescens WH6, a genome-scale metabolic model of Pseudomonas fluorescens WH6, version 2.01: 3 reactions and 13 genes.
Reactions are grouped by the subsystem they have in other AGORA2 strains.

1. Superoxide Dismutase, EC 1.15.1.1
   2 H+ + 2 superoxide => Hydrogen peroxide + O2  (cytoplasm)
   Genes: PFWH6_RS04285 or PFWH6_RS22365

2. hydrogen peroxide reductase (thioredoxin), EC 1.11.1.7
   Hydrogen peroxide + Reduced thioredoxin => 2 H2O + Oxidized thioredoxin  (cytoplasm)
   Genes: PFWH6_RS20045 or PFWH6_RS02250 or PFWH6_RS27545 or PFWH6_RS19805

3. Hydrogen-Peroxide:Hydrogen-Peroxide Oxidoreductase Ec:1.11.1.6
   2 Hydrogen peroxide => 2 H2O + O2  (cytoplasm)
   Genes: PFWH6_RS09040 or PFWH6_RS16865 or PFWH6_RS00340 or PFWH6_RS13510 or PFWH6_RS24585 or PFWH6_RS17740 or PFWH6_RS25470

Genes: PFWH6_RS04285, PFWH6_RS22365, PFWH6_RS20045, PFWH6_RS02250, PFWH6_RS27545, PFWH6_RS19805, PFWH6_RS09040, PFWH6_RS16865, PFWH6_RS00340, PFWH6_RS13510, PFWH6_RS24585, PFWH6_RS17740, PFWH6_RS25470

Subsystem: ROS detoxification